Glutathione metabolism in an organism or community that the file does not name
Subsystem of Shewanella_SEED_model (YongNie-PKU/GSMM-models), a genome-scale metabolic model of an organism or community that the file does not name. It holds 8 reactions and 16 genes.
The model file names no subsystems; reactions are grouped by the subsystem or pathway that their identifiers have in BiGG, VMH, KEGG or MetaCyc, so a group may be only a fragment of its pathway.

1. trypanothione:hydroperoxide oxidoreductase, EC 1.11.1.15
   TSH + ROOH ⇌ H2O + TSST + ROH  (cytosol_0)
   Genes: AAN54446.1

2. gamma-L-Glutamyl-L-cysteine:glycine ligase (ADP-forming), EC 6.3.2.3
   ATP + Glycine + gamma-Glutamylcysteine → ADP + Phosphate + GSH + H+  (cytosol_0)
   Genes: AAN53907.1

3. Glutathione:hydrogen-peroxide oxidoreductase, EC 1.11.1.9
   H2O2 + 2 GSH → 2 H2O + Oxidized glutathione  (cytosol_0)
   Genes: (AAN54620.1 or AAN56347.1) or (AAN56347.1 or AAN54620.1)

4. glutathione:NADP+ oxidoreductase, EC 1.6.4.2, 1.8.1.7
   NADP + 2 GSH ⇌ NADPH + H+ + Oxidized glutathione  (cytosol_0)
   Genes: AAN57661.1

5. Thiosulfate:thiol sulfurtransferase, EC 2.8.1.3
   2 GSH + H2S2O3 ⇌ H+ + Sulfite + Oxidized glutathione + H2S  (cytosol_0)
   Genes: AAN57380.1

6. glutathione gamma glutamylaminopeptidase, EC 2.3.2.2, 3.4.19.13
   H2O + GSH ⇌ L-Glutamate + Cys-Gly  (cytosol_0)
   Genes: AAN55003.1 or AAN53817.2

7. L-Glutamate:L-cysteine gamma-ligase (ADP-forming), EC 6.3.2.2
   ATP + L-Glutamate + L-Cysteine → ADP + Phosphate + H+ + gamma-Glutamylcysteine  (cytosol_0)
   Genes: AAN56550.2

8. L cysteinylglycine dipeptidase, EC 3.4.11.1, 3.4.11.2, 3.4.11.23
   H2O + Cys-Gly ⇌ Glycine + L-Cysteine  (cytosol_0)
   Genes: AAN54682.1 or (AAN54033.1 or AAN54433.1) or (AAN54131.1 or AAN55630.1) or AAN55162.2 or AAN53952.1 or AAN55162.2